Transport, periplasmatic in Salmonella enterica subsp enterica serovar Newport str CVM 19443 (part 1 of 2)
Subsystem of AGORA2 Salmonella enterica subsp enterica serovar Newport str CVM 19443, a genome-scale metabolic model of Salmonella enterica subsp enterica serovar Newport str CVM 19443, version 2.01. It holds 443 reactions.

1. (S)-propane-1,2-diol diffusion extracellular to periplasm
   (S)-propane-1,2-diol [extracellular space] ⇌ (S)-propane-1,2-diol [periplasm]

2. S-Propane-1,2-diol facilitated transport, periplasmatic
   (S)-propane-1,2-diol [periplasm] ⇌ (S)-propane-1,2-diol [cytosol]

3. 1,5-Diaminopentane diffusion extracellular to periplasm
   1,5-Diaminopentane [extracellular space] ⇌ 1,5-Diaminopentane [periplasm]

4. Lysine/Cadaverine antiporter, periplasmatic
   1,5-Diaminopentane [cytosol] + proton [periplasm] + L-lysine [periplasm] ⇌ 1,5-Diaminopentane [periplasm] + proton [cytosol] + L-lysine [cytosol]

5. L-lysine reversible transport via proton symport, periplasmatic
   proton [periplasm] + L-lysine [periplasm] ⇌ proton [cytosol] + L-lysine [cytosol]

6. L-lysine transport out via proton antiport (cytoplasm to extracellular), periplasmatic
   proton [periplasm] + L-lysine [cytosol] → proton [cytosol] + L-lysine [periplasm]

7. L-lysine diffusion extracellular to periplasm
   L-lysine [extracellular space] ⇌ L-lysine [periplasm]

8. 1,5-Diaminopentane (cadaverine) export, periplasmatic
   1,5-Diaminopentane [cytosol] → 1,5-Diaminopentane [periplasm]

9. 2-Dehydro-3-deoxy-D-gluconate diffusion extracellular to periplasm
   2-Dehydro-3-deoxy-D-gluconate [extracellular space] ⇌ 2-Dehydro-3-deoxy-D-gluconate [periplasm]

10. 2-dehydro-3-deoxy-D-gluconate transport via proton symport, reversible, periplasmatic
   2-Dehydro-3-deoxy-D-gluconate [periplasm] + proton [periplasm] ⇌ 2-Dehydro-3-deoxy-D-gluconate [cytosol] + proton [cytosol]

11. 2-Demethylmenaquinone 8 diffusion extracellular to periplasm
   2-Demethylmenaquinone 8 [extracellular space] ⇌ 2-Demethylmenaquinone 8 [periplasm]

12. 2-Demethylmenaquinone 8 uptake via ABC transporter, periplasmatic
   2-Demethylmenaquinone 8 [periplasm] + ATP [cytosol] + Water [cytosol] → 2-Demethylmenaquinone 8 [cytosol] + ADP [cytosol] + proton [cytosol] + hydrogenphosphate [cytosol]

13. (3,4-dihydroxyphenyl)acetate diffusion extracellular to periplasm
   (3,4-dihydroxyphenyl)acetate [extracellular space] ⇌ (3,4-dihydroxyphenyl)acetate [periplasm]

14. (3,4-dihydroxyphenyl)acetate transport in via proton symport reversible, periplasmatic
   (3,4-dihydroxyphenyl)acetate [periplasm] + proton [periplasm] ⇌ (3,4-dihydroxyphenyl)acetate [cytosol] + proton [cytosol]

15. L-dopa diffusion extracellular to periplasm
   L-dopa [extracellular space] ⇌ L-dopa [periplasm]

16. L-Dopa/Dopamine antiport, periplasmatic
   L-dopa [periplasm] + Dopamine [cytosol] ⇌ L-dopa [cytosol] + Dopamine [periplasm]

17. Dopamine diffusion extracellular to periplasm
   Dopamine [extracellular space] ⇌ Dopamine [periplasm]

18. 3-Hydroxyphenylacetate diffusion extracellular to periplasm
   3-Hydroxyphenylacetate [extracellular space] ⇌ 3-Hydroxyphenylacetate [periplasm]

19. 3-Hydroxyphenylacetate transport in via proton symport reversible, periplasmatic
   3-Hydroxyphenylacetate [periplasm] + proton [periplasm] ⇌ 3-Hydroxyphenylacetate [cytosol] + proton [cytosol]

20. 4-Aminobutanoate diffusion extracellular to periplasm
   4-Aminobutanoate [extracellular space] ⇌ 4-Aminobutanoate [periplasm]

21. Transport of 4-Aminobutyrate  via Proton Symport, Reversible, periplasmatic
   4-Aminobutanoate [periplasm] + proton [periplasm] ⇌ 4-Aminobutanoate [cytosol] + proton [cytosol]

22. (4-hydroxyphenyl)acetaldehyde diffusion extracellular to periplasm
   (4-hydroxyphenyl)acetaldehyde [extracellular space] ⇌ (4-hydroxyphenyl)acetaldehyde [periplasm]

23. (4-hydroxyphenyl)acetaldehyde transport in via proton symport reversible, periplasmatic
   (4-hydroxyphenyl)acetaldehyde [periplasm] + proton [periplasm] ⇌ (4-hydroxyphenyl)acetaldehyde [cytosol] + proton [cytosol]

24. 5-aminosalicylic acid (Mesalamine) diffusion extracellular to periplasm
   5-Aminosalicylic Acid (Mesalamine) [extracellular space] ⇌ 5-Aminosalicylic Acid (Mesalamine) [periplasm]

25. 5-aminosalicylic acid permease, periplasmatic
   5-Aminosalicylic Acid (Mesalamine) [periplasm] ⇌ 5-Aminosalicylic Acid (Mesalamine) [cytosol]

26. 5-Fluorouracil diffusion extracellular to periplasm
   5-Fluorouracil [extracellular space] ⇌ 5-Fluorouracil [periplasm]

27. 5-Fluorouracil transport via Faciliated Diffusion, periplasmatic
   5-Fluorouracil [periplasm] ⇌ 5-Fluorouracil [cytosol]

28. 7-Aminoclonazepam diffusion extracellular to periplasm
   7-Aminoclonazepam [extracellular space] ⇌ 7-Aminoclonazepam [periplasm]

29. N-Acetyl-5-Aminosalicylic Acid permease, periplasmatic
   N-Acetyl-5-Aminosalicylic Acid [cytosol] ⇌ N-Acetyl-5-Aminosalicylic Acid [periplasm]

30. N-Acetyl-5-Aminosalicylic Acid diffusion extracellular to periplasm
   N-Acetyl-5-Aminosalicylic Acid [extracellular space] ⇌ N-Acetyl-5-Aminosalicylic Acid [periplasm]

31. acetaldehyde diffusion extracellular to periplasm
   Acetaldehyde [extracellular space] ⇌ Acetaldehyde [periplasm]

32. Acetaldehyde Reversible Transport, periplasmatic
   Acetaldehyde [periplasm] ⇌ Acetaldehyde [cytosol]

33. N-acetyl-D-glucosamine diffusion extracellular to periplasm
   N-acetyl-D-glucosamine [extracellular space] ⇌ N-acetyl-D-glucosamine [periplasm]

34. N-acetylglucosamine transport via proton symport irreversible, periplasmatic
   N-acetyl-D-glucosamine [periplasm] + proton [periplasm] → N-acetyl-D-glucosamine [cytosol] + proton [cytosol]

35. N-Acetyl-D-glucosamine transport via PEP:Pyr PTS, periplasmatic
   N-acetyl-D-glucosamine [periplasm] + Phosphoenolpyruvate [cytosol] → N-acetyl-D-glucosamine 6-phosphate(2-) [cytosol] + Pyruvate [cytosol]

36. Transport of Pyruvate Reversible via Proton Symport, periplasmatic
   proton [periplasm] + Pyruvate [periplasm] ⇌ proton [cytosol] + Pyruvate [cytosol]

37. N-Acetylisoniazid permease, periplasmatic
   N-Acetylisoniazid [cytosol] ⇌ N-Acetylisoniazid [periplasm]

38. N-Acetylisoniazid diffusion extracellular to periplasm
   N-Acetylisoniazid [extracellular space] ⇌ N-Acetylisoniazid [periplasm]

39. N-acetylneuraminate diffusion extracellular to periplasm
   N-acetylneuraminate [extracellular space] ⇌ N-acetylneuraminate [periplasm]

40. N-acetylneuraminic acid uptake via ABC transporter, periplasmatic
   N-acetylneuraminate [periplasm] + ATP [cytosol] + Water [cytosol] → N-acetylneuraminate [cytosol] + ADP [cytosol] + proton [cytosol] + hydrogenphosphate [cytosol]

41. acetate diffusion extracellular to periplasm
   Acetate [extracellular space] ⇌ Acetate [periplasm]

42. acetate transporter, periplasmatic
   Acetate [periplasm] ⇌ Acetate [cytosol]

43. Adenine diffusion extracellular to periplasm
   Adenine [extracellular space] ⇌ Adenine [periplasm]

44. Adenosine diffusion extracellular to periplasm
   Adenosine [extracellular space] ⇌ Adenosine [periplasm]

45. Adenosine Transport Cnt3, periplasmatic
   Adenosine [periplasm] + proton [periplasm] ⇌ Adenosine [cytosol] + proton [cytosol]

46. Adenosylcobalamin diffusion extracellular to periplasm
   Adenosylcobalamin [extracellular space] ⇌ Adenosylcobalamin [periplasm]

47. Adenosylcobalamin transport via ABC system, periplasmatic
   Adenosylcobalamin [periplasm] + ATP [cytosol] + Water [cytosol] → Adenosylcobalamin [cytosol] + ADP [cytosol] + proton [cytosol] + hydrogenphosphate [cytosol]

48. Release of B12 by SIMPle Diffusion, periplasmatic
   Adenosylcobalamin [cytosol] → Adenosylcobalamin [periplasm]

49. 2-Oxoglutarate diffusion extracellular to periplasm
   2-Oxoglutarate [extracellular space] ⇌ 2-Oxoglutarate [periplasm]

50. 2-oxoglutarate reversible transport via symport, periplasmatic
   2-Oxoglutarate [periplasm] + proton [periplasm] ⇌ 2-Oxoglutarate [cytosol] + proton [cytosol]

51. L-alanyl-L-aspartate diffusion extracellular to periplasm
   L-alanyl-L-aspartate [extracellular space] ⇌ L-alanyl-L-aspartate [periplasm]

52. L-alanyl-L-aspartate transport via ABC system, periplasmatic
   L-alanyl-L-aspartate [periplasm] + ATP [cytosol] + Water [cytosol] → ADP [cytosol] + L-alanyl-L-aspartate [cytosol] + proton [cytosol] + hydrogenphosphate [cytosol]

53. L-alanyl-L-glutamine diffusion extracellular to periplasm
   L-alanyl-L-glutamine [extracellular space] ⇌ L-alanyl-L-glutamine [periplasm]

54. L-alanyl-L-glutamine transport via ABC system, periplasmatic
   L-alanyl-L-glutamine [periplasm] + ATP [cytosol] + Water [cytosol] → ADP [cytosol] + L-alanyl-L-glutamine [cytosol] + proton [cytosol] + hydrogenphosphate [cytosol]

55. L-alanyl-L-glutamate diffusion extracellular to periplasm
   L-alanyl-L-glutamate [extracellular space] ⇌ L-alanyl-L-glutamate [periplasm]

56. L-alanyl-L-glutamate transport via ABC system, periplasmatic
   L-alanyl-L-glutamate [periplasm] + ATP [cytosol] + Water [cytosol] → ADP [cytosol] + L-alanyl-L-glutamate [cytosol] + proton [cytosol] + hydrogenphosphate [cytosol]

57. L-alanylglycine diffusion extracellular to periplasm
   L-alanylglycine [extracellular space] ⇌ L-alanylglycine [periplasm]

58. L-alanylglycine transport via ABC system, periplasmatic
   L-alanylglycine [periplasm] + ATP [cytosol] + Water [cytosol] → ADP [cytosol] + L-alanylglycine [cytosol] + proton [cytosol] + hydrogenphosphate [cytosol]

59. L-alanyl-L-histidine diffusion extracellular to periplasm
   L-alanyl-L-histidine [extracellular space] ⇌ L-alanyl-L-histidine [periplasm]

60. L-alanyl-L-histidine transport via ABC system, periplasmatic
   L-alanyl-L-histidine [periplasm] + ATP [cytosol] + Water [cytosol] → ADP [cytosol] + L-alanyl-L-histidine [cytosol] + proton [cytosol] + hydrogenphosphate [cytosol]

61. L-alanyl-L-leucine diffusion extracellular to periplasm
   L-alanyl-L-leucine [extracellular space] ⇌ L-alanyl-L-leucine [periplasm]

62. L-alanyl-L-leucine transport via ABC system, periplasmatic
   L-alanyl-L-leucine [periplasm] + ATP [cytosol] + Water [cytosol] → ADP [cytosol] + L-alanyl-L-leucine [cytosol] + proton [cytosol] + hydrogenphosphate [cytosol]

63. L-alanyl-L-threonine diffusion extracellular to periplasm
   L-alanyl-L-threonine [extracellular space] ⇌ L-alanyl-L-threonine [periplasm]

64. L-alanyl-L-threonine transport via ABC system, periplasmatic
   L-alanyl-L-threonine [periplasm] + ATP [cytosol] + Water [cytosol] → ADP [cytosol] + L-alanyl-L-threonine [cytosol] + proton [cytosol] + hydrogenphosphate [cytosol]

65. D-alanine diffusion extracellular to periplasm
   D-alanine [extracellular space] ⇌ D-alanine [periplasm]

66. D-Alanine Transport via Proton Symport, periplasmatic
   D-alanine [periplasm] + proton [periplasm] ⇌ D-alanine [cytosol] + proton [cytosol]

67. L-alanine diffusion extracellular to periplasm
   L-alanine [extracellular space] ⇌ L-alanine [periplasm]

68. Transport of Alanine via Pat4, periplasmatic
   L-alanine [periplasm] ⇌ L-alanine [cytosol]

69. L-alanine transport in via proton symport, periplasmatic
   L-alanine [periplasm] + proton [periplasm] → L-alanine [cytosol] + proton [cytosol]

70. Allantoin diffusion extracellular to periplasm
   Allantoin [extracellular space] ⇌ Allantoin [periplasm]

71. Allatoin transport in via proton symport, periplasmatic
   Allantoin [periplasm] + proton [periplasm] ⇌ Allantoin [cytosol] + proton [cytosol]

72. 7-Amino Nitrozepam diffusion extracellular to periplasm
   7-Amino Nitrozepam [extracellular space] ⇌ 7-Amino Nitrozepam [periplasm]

73. Arabinotriose diffusion extracellular to periplasm
   Arabinotriose [extracellular space] ⇌ Arabinotriose [periplasm]

74. D-Arabinose diffusion extracellular to periplasm
   D-Arabinose [extracellular space] ⇌ D-Arabinose [periplasm]

75. D-Arabinose transport via proton symport, periplasmatic
   D-Arabinose [periplasm] + proton [periplasm] ⇌ D-Arabinose [cytosol] + proton [cytosol]

76. L-arabinose diffusion extracellular to periplasm
   L-arabinose [extracellular space] ⇌ L-arabinose [periplasm]

77. L-arabinose transport via ABC system, periplasmatic, EC 3.6.3.17
   L-arabinose [periplasm] + ATP [cytosol] + Water [cytosol] → ADP [cytosol] + L-arabinose [cytosol] + proton [cytosol] + hydrogenphosphate [cytosol]

78. Arbutin diffusion extracellular to periplasm
   Arbutin [extracellular space] ⇌ Arbutin [periplasm]

79. arbutin transport via PEP:Pyr PTS, periplasmatic
   Arbutin [periplasm] + Phosphoenolpyruvate [cytosol] → Arbutin 6-phosphate [cytosol] + Pyruvate [cytosol]

80. L-arginine diffusion extracellular to periplasm
   L-arginine [extracellular space] ⇌ L-arginine [periplasm]

81. Y+Lat2 Utilized Transport, periplasmatic
   L-arginine [periplasm] + Ornithine [cytosol] ⇌ L-arginine [cytosol] + Ornithine [periplasm]

82. ornithine transport via ABC system, periplasmatic, EC 3.6.3.21
   ATP [cytosol] + Water [cytosol] + Ornithine [periplasm] → ADP [cytosol] + proton [cytosol] + Ornithine [cytosol] + hydrogenphosphate [cytosol]

83. orntithine reversible transport in via proton symport, periplasmatic
   proton [periplasm] + Ornithine [periplasm] ⇌ proton [cytosol] + Ornithine [cytosol]

84. putrescine/ornithine antiporter, periplasmatic
   Ornithine [cytosol] + Putrescine [periplasm] ⇌ Ornithine [periplasm] + Putrescine [cytosol]

85. Ornithine diffusion extracellular to periplasm
   Ornithine [extracellular space] ⇌ Ornithine [periplasm]

86. L-aspartate diffusion extracellular to periplasm
   L-aspartate [extracellular space] ⇌ L-aspartate [periplasm]

87. L-aspartate transport via ABC system, periplasmatic, EC 3.6.3.21
   L-aspartate [periplasm] + ATP [cytosol] + Water [cytosol] → ADP [cytosol] + L-aspartate [cytosol] + proton [cytosol] + hydrogenphosphate [cytosol]

88. Aspartate transport via proton symport (2 H) irreversible, periplasmatic
   L-aspartate [periplasm] + 2 proton [periplasm] → L-aspartate [cytosol] + 2 proton [cytosol]

89. L-asparate transport via proton symport (3 H), periplasmatic
   L-aspartate [periplasm] + 3 proton [periplasm] → L-aspartate [cytosol] + 3 proton [cytosol]

90. (R)-3-hydroxybutyrate diffusion extracellular to periplasm
   (R)-3-hydroxybutyrate [extracellular space] ⇌ (R)-3-hydroxybutyrate [periplasm]

91. Transport of (R)-3-hydroxybutanoate [extraorganism-cytosol](passive), periplasmatic
   (R)-3-hydroxybutyrate [periplasm] ⇌ (R)-3-hydroxybutyrate [cytosol]

92. Benzamide transport via proton symport, periplasm
   Benzamide [periplasm] + proton [periplasm] ⇌ Benzamide [cytosol] + proton [cytosol]

93. beta-glucuronidase reaction product export Benzoate, periplasmatic
   benzoate [cytosol] → benzoate [periplasm]

94. benzoate diffusion extracellular to periplasm
   benzoate [extracellular space] ⇌ benzoate [periplasm]

95. chenodeoxycholate diffusion extracellular to periplasm
   chenodeoxycholate [extracellular space] ⇌ chenodeoxycholate [periplasm]

96. calcium(2+) diffusion extracellular to periplasm, EC 3.6.3.8
   calcium(2+) [extracellular space] ⇌ calcium(2+) [periplasm]

97. Calcium transport via proton antiport, irreversible, periplasmatic
   calcium(2+) [periplasm] + proton [cytosol] → calcium(2+) [cytosol] + proton [periplasm]

98. Cob(I)alamin diffusion extracellular to periplasm
   Cob(I)alamin [extracellular space] ⇌ Cob(I)alamin [periplasm]

99. Cob(1)alamin transport via ABC system, periplasmatic, EC 3.6.3.33
   ATP [cytosol] + Cob(I)alamin [periplasm] + Water [cytosol] → ADP [cytosol] + Cob(I)alamin [cytosol] + proton [cytosol] + hydrogenphosphate [cytosol]

100. Cobalamin secretion, periplasmatic
   Cob(I)alamin [cytosol] → Cob(I)alamin [periplasm]

101. Cob(II)alamin diffusion extracellular to periplasm
   Cob(II)alamin [extracellular space] ⇌ Cob(II)alamin [periplasm]

102. Cob(II)alamin transport via ABC system, periplasmatic
   ATP [cytosol] + Cob(II)alamin [periplasm] + Water [cytosol] → ADP [cytosol] + Cob(II)alamin [cytosol] + proton [cytosol] + hydrogenphosphate [cytosol]

103. cadmium transport out via ABC system, periplasmatic
   ATP [cytosol] + Cadmium [cytosol] + Water [cytosol] → ADP [cytosol] + Cadmium [periplasm] + proton [cytosol] + hydrogenphosphate [cytosol]

104. Cadmium diffusion extracellular to periplasm
   Cadmium [extracellular space] ⇌ Cadmium [periplasm]

105. L-cysteinylglycine diffusion extracellular to periplasm
   L-cysteinylglycine [extracellular space] ⇌ L-cysteinylglycine [periplasm]

106. L-cysteinylglycine transport via ABC system, periplasmatic
   ATP [cytosol] + L-cysteinylglycine [periplasm] + Water [cytosol] → ADP [cytosol] + L-cysteinylglycine [cytosol] + proton [cytosol] + hydrogenphosphate [cytosol]

107. Chloramphenicol diffusion extracellular to periplasm
   Chloramphenicol [extracellular space] ⇌ Chloramphenicol [periplasm]

108. Cholate diffusion extracellular to periplasm
   Cholate [extracellular space] ⇌ Cholate [periplasm]

109. Citrate diffusion extracellular to periplasm
   Citrate [extracellular space] ⇌ Citrate [periplasm]

110. citrate transport in via proton symport, periplasmatic
   Citrate [periplasm] + proton [periplasm] → Citrate [cytosol] + proton [cytosol]

111. Citrate transport via succinate antiport, periplasmatic
   Citrate [periplasm] + Succinate [cytosol] ⇌ Citrate [cytosol] + Succinate [periplasm]

112. succinate transport via proton symport (2 H), periplasmatic
   2 proton [periplasm] + Succinate [periplasm] → 2 proton [cytosol] + Succinate [cytosol]

113. Succinate transport via diffusion, periplasmatic
   Succinate [cytosol] ⇌ Succinate [periplasm]

114. Succintate transport via proton symport (3 H), periplasmatic
   3 proton [periplasm] + Succinate [periplasm] → 3 proton [cytosol] + Succinate [cytosol]

115. Succinate diffusion extracellular to periplasm
   Succinate [extracellular space] ⇌ Succinate [periplasm]

116. Chloride diffusion extracellular to periplasm
   Chloride [extracellular space] ⇌ Chloride [periplasm]

117. Major Facilitator(MFS) TCDB:2.A.1.14.6, periplasmatic
   Chloride [periplasm] ⇌ Chloride [cytosol]

118. carbon dioxide diffusion extracellular to periplasm
   Carbon dioxide [extracellular space] ⇌ Carbon dioxide [periplasm]

119. CO2 Transporter via Diffusion, periplasmatic
   Carbon dioxide [periplasm] ⇌ Carbon dioxide [cytosol]

120. Co2+ diffusion extracellular to periplasm
   Co2+ [extracellular space] ⇌ Co2+ [periplasm]

121. cobalt transport in/out via permease (no H+), periplasmatic
   Co2+ [cytosol] ⇌ Co2+ [periplasm]

122. L-Carnitine diffusion extracellular to periplasm
   L-Carnitine [extracellular space] ⇌ L-Carnitine [periplasm]

123. Carnitine/butyrobetaine antiporter, periplasmatic
   L-Carnitine [periplasm] + gamma-butyrobetaine [cytosol] ⇌ L-Carnitine [cytosol] + gamma-butyrobetaine [periplasm]

124. gamma-butyrobetaine diffusion extracellular to periplasm
   gamma-butyrobetaine [extracellular space] ⇌ gamma-butyrobetaine [periplasm]

125. cytosine diffusion extracellular to periplasm
   cytosine [extracellular space] ⇌ cytosine [periplasm]

126. cytosine transport in via proton symport, periplasmatic
   cytosine [periplasm] + proton [periplasm] → cytosine [cytosol] + proton [cytosol]

127. crotonobetaine diffusion extracellular to periplasm
   crotonobetaine [extracellular space] ⇌ crotonobetaine [periplasm]

128. Crotonobetaine transport, periplasmatic
   crotonobetaine [cytosol] → crotonobetaine [periplasm]

129. Cu2+ diffusion extracellular to periplasm
   Cu2+ [extracellular space] ⇌ Cu2+ [periplasm]

130. Copper transport via ABC system, periplasmatic
   ATP [cytosol] + Cu2+ [periplasm] + Water [cytosol] → ADP [cytosol] + Cu2+ [cytosol] + proton [cytosol] + hydrogenphosphate [cytosol]

131. Copper export via ATPase, periplasmatic
   ATP [cytosol] + Cu2+ [cytosol] + Water [cytosol] → ADP [cytosol] + Cu2+ [periplasm] + proton [cytosol] + hydrogenphosphate [cytosol]

132. L-cysteine diffusion extracellular to periplasm
   L-cysteine [extracellular space] ⇌ L-cysteine [periplasm]

133. L-cysteine reversible transport via proton symport, periplasmatic
   L-cysteine [periplasm] + proton [periplasm] ⇌ L-cysteine [cytosol] + proton [cytosol]

134. Cytidine diffusion extracellular to periplasm
   Cytidine [extracellular space] ⇌ Cytidine [periplasm]

135. Cytidine Transport in via Proton Symport, Reversible, periplasmatic
   Cytidine [periplasm] + proton [periplasm] ⇌ Cytidine [cytosol] + proton [cytosol]

136. Clonazepam diffusion extracellular to periplasm
   Clonazepam [extracellular space] ⇌ Clonazepam [periplasm]

137. 2-deoxyadenosine diffusion extracellular to periplasm
   2-deoxyadenosine [extracellular space] ⇌ 2-deoxyadenosine [periplasm]

138. deoxyadenosine transport in via proton symport reversible, periplasmatic
   2-deoxyadenosine [periplasm] + proton [periplasm] ⇌ 2-deoxyadenosine [cytosol] + proton [cytosol]

139. deoxycholic acid diffusion extracellular to periplasm
   deoxycholic acid [extracellular space] ⇌ deoxycholic acid [periplasm]

140. Deoxycytidine diffusion extracellular to periplasm
   Deoxycytidine [extracellular space] ⇌ Deoxycytidine [periplasm]

141. deoxycytidine transport in via proton symport reversible, periplasmatic
   Deoxycytidine [periplasm] + proton [periplasm] ⇌ Deoxycytidine [cytosol] + proton [cytosol]

142. Gemcitabine diffusion extracellular to periplasm
   Gemcitabine [extracellular space] ⇌ Gemcitabine [periplasm]

143. Cytidine Deaminase (Gemcitabine), periplasmatic
   Gemcitabine + Water + proton → 2,2-Difluorodeoxyuridine + Ammonium  (periplasm)

144. 2,2-Difluorodeoxyuridine diffusion extracellular to periplasm
   2,2-Difluorodeoxyuridine [extracellular space] ⇌ 2,2-Difluorodeoxyuridine [periplasm]

145. glycochenodeoxycholate diffusion extracellular to periplasm
   glycochenodeoxycholate [extracellular space] ⇌ glycochenodeoxycholate [periplasm]

146. Deoxyguanosine diffusion extracellular to periplasm
   Deoxyguanosine [extracellular space] ⇌ Deoxyguanosine [periplasm]

147. deoxyguanosine transport in via proton symport, periplasmatic
   Deoxyguanosine [periplasm] + proton [periplasm] → Deoxyguanosine [cytosol] + proton [cytosol]

148. 5,6-Dihydro-5-fluorouracil diffusion extracellular to periplasm
   5,6-Dihydro-5-fluorouracil [extracellular space] ⇌ 5,6-Dihydro-5-fluorouracil [periplasm]

149. 5,6-Dihydro 5-Fluoro Uracil Transport via Faciliated Diffusion, periplasmatic
   5,6-Dihydro-5-fluorouracil [periplasm] ⇌ 5,6-Dihydro-5-fluorouracil [cytosol]

150. Deoxyinosine diffusion extracellular to periplasm
   Deoxyinosine [extracellular space] ⇌ Deoxyinosine [periplasm]

151. deoxyinosine transport in via proton symport, periplasmatic
   Deoxyinosine [periplasm] + proton [periplasm] → Deoxyinosine [cytosol] + proton [cytosol]

152. Dimethyl sulfoxide diffusion extracellular to periplasm
   Dimethyl sulfoxide [extracellular space] ⇌ Dimethyl sulfoxide [periplasm]

153. Dimethyl sulfide diffusion extracellular to periplasm
   Dimethyl sulfide [extracellular space] ⇌ Dimethyl sulfide [periplasm]

154. 2-deoxy-D-ribose diffusion extracellular to periplasm
   2-deoxy-D-ribose [extracellular space] ⇌ 2-deoxy-D-ribose [periplasm]

155. Deoxyribose transport via ABC system, periplasmatic
   ATP [cytosol] + 2-deoxy-D-ribose [periplasm] + Water [cytosol] → ADP [cytosol] + 2-deoxy-D-ribose [cytosol] + proton [cytosol] + hydrogenphosphate [cytosol]

156. Deoxyuridine diffusion extracellular to periplasm
   Deoxyuridine [extracellular space] ⇌ Deoxyuridine [periplasm]

157. deoxyuridine transport in via proton symport, periplasmatic
   Deoxyuridine [periplasm] + proton [periplasm] → Deoxyuridine [cytosol] + proton [cytosol]

158. etha[c] diffusion extracellular to periplasm
   Ethanolamine [extracellular space] ⇌ Ethanolamine [periplasm]

159. Ethanolamine transport in via proton symport, periplasmatic
   Ethanolamine [periplasm] + proton [periplasm] → Ethanolamine [cytosol] + proton [cytosol]

160. ethanol diffusion extracellular to periplasm
   Ethanol [extracellular space] ⇌ Ethanol [periplasm]

161. ethanol reversible transport via proton symport, periplasmatic
   Ethanol [periplasm] + proton [periplasm] ⇌ Ethanol [cytosol] + proton [cytosol]

162. 5-Fluorocytosine diffusion extracellular to periplasm
   5-Fluorocytosine [extracellular space] ⇌ 5-Fluorocytosine [periplasm]

163. 5-fluorocytosine transport via Faciliated Diffusion, periplasmatic
   5-Fluorocytosine [periplasm] ⇌ 5-Fluorocytosine [cytosol]

164. Fe2+ diffusion extracellular to periplasm
   Fe2+ [extracellular space] ⇌ Fe2+ [periplasm]

165. iron (II) transport via ABC system, periplasmatic
   ATP [cytosol] + Fe2+ [periplasm] + Water [cytosol] → ADP [cytosol] + Fe2+ [cytosol] + proton [cytosol] + hydrogenphosphate [cytosol]

166. Fe3+ diffusion extracellular to periplasm
   Fe3+ [extracellular space] ⇌ Fe3+ [periplasm]

167. iron (III) transport via ABC system, periplasmatic, EC 3.6.3.30
   ATP [cytosol] + Fe3+ [periplasm] + Water [cytosol] → ADP [cytosol] + Fe3+ [cytosol] + proton [cytosol] + hydrogenphosphate [cytosol]

168. Ferrichrome diffusion extracellular to periplasm
   Ferrichrome [extracellular space] ⇌ Ferrichrome [periplasm]

169. Ferrichrome transport via ABC module, periplasmatic, EC 3.6.3.34
   ATP [cytosol] + Ferrichrome [periplasm] + Water [cytosol] → ADP [cytosol] + Ferrichrome [cytosol] + proton [cytosol] + hydrogenphosphate [cytosol]

170. Formate diffusion extracellular to periplasm
   Formate [extracellular space] ⇌ Formate [periplasm]

171. formate transport in via proton symport, periplasmatic
   Formate [periplasm] + proton [periplasm] ⇌ Formate [cytosol] + proton [cytosol]

172. D-Fructose diffusion extracellular to periplasm
   D-Fructose [extracellular space] ⇌ D-Fructose [periplasm]

173. D-fructose transport via PEP:Pyr PTS, periplasmatic
   D-Fructose [periplasm] + Phosphoenolpyruvate [cytosol] → D-Fructose 1-phosphate [cytosol] + Pyruvate [cytosol]

174. L-Fucose 1-phosphate diffusion extracellular to periplasm
   L-Fucose 1-phosphate [extracellular space] ⇌ L-Fucose 1-phosphate [periplasm]

175. Fucose 1-phosphate transport via phosphate antiport, periplasmatic
   L-Fucose 1-phosphate [periplasm] + 2 hydrogenphosphate [cytosol] ⇌ L-Fucose 1-phosphate [cytosol] + 2 hydrogenphosphate [periplasm]

176. L-fucose diffusion extracellular to periplasm
   L-fucose [extracellular space] ⇌ L-fucose [periplasm]

177. L-fucose transport via proton symport (2 per proton), periplasmatic
   2 L-fucose [periplasm] + proton [periplasm] ⇌ 2 L-fucose [cytosol] + proton [cytosol]

178. Fumarate diffusion extracellular to periplasm
   Fumarate [extracellular space] ⇌ Fumarate [periplasm]

179. Fumarate transport via proton symport (2 H), periplasmatic
   Fumarate [periplasm] + 2 proton [periplasm] → Fumarate [cytosol] + 2 proton [cytosol]

180. fumarate reversible transport via symport, periplasmatic
   Fumarate [periplasm] + proton [periplasm] ⇌ Fumarate [cytosol] + proton [cytosol]

181. D-Glucose 6-phosphate diffusion extracellular to periplasm
   D-Glucose 6-phosphate [extracellular space] ⇌ D-Glucose 6-phosphate [periplasm]

182. Glucose-6-phosphate transport via phosphate antiport, periplasmatic
   D-Glucose 6-phosphate [periplasm] + 2 hydrogenphosphate [cytosol] → D-Glucose 6-phosphate [cytosol] + 2 hydrogenphosphate [periplasm]

183. D-Galactonate diffusion extracellular to periplasm
   D-Galactonate [extracellular space] ⇌ D-Galactonate [periplasm]

184. D-galactonate transport via proton symport, reversible, periplasmatic
   D-Galactonate [periplasm] + proton [periplasm] ⇌ D-Galactonate [cytosol] + proton [cytosol]

185. D-Galactarate diffusion extracellular to periplasm
   D-Galactarate [extracellular space] ⇌ D-Galactarate [periplasm]

186. galactarate transport in via proton symport, periplasmatic
   D-Galactarate [periplasm] + proton [periplasm] ⇌ D-Galactarate [cytosol] + proton [cytosol]

187. galactitol diffusion extracellular to periplasm
   galactitol [extracellular space] ⇌ galactitol [periplasm]

188. Galactitol transport via PEP:Pyr PTS, periplasmatic
   galactitol [periplasm] + Phosphoenolpyruvate [cytosol] → Galactitol 1-phosphate [cytosol] + Pyruvate [cytosol]

189. galacturonate transport in via proton symport, periplasmatic
   D-Galacturonate [cytosol] + proton [cytosol] ⇌ D-Galacturonate [periplasm] + proton [periplasm]

190. D-Galacturonate diffusion extracellular to periplasm
   D-Galacturonate [extracellular space] ⇌ D-Galacturonate [periplasm]

191. D-Galactose diffusion extracellular to periplasm
   D-Galactose [extracellular space] ⇌ D-Galactose [periplasm]

192. D-galactose transport via ABC system, periplasmatic, EC 3.6.3.17
   ATP [cytosol] + D-Galactose [periplasm] + Water [cytosol] → ADP [cytosol] + D-Galactose [cytosol] + proton [cytosol] + hydrogenphosphate [cytosol]

193. D-Galactose Transport via Proton Symport, periplasmatic
   D-Galactose [periplasm] + 2 proton [periplasm] ⇌ D-Galactose [cytosol] + 2 proton [cytosol]

194. D-Glucosamine diffusion extracellular to periplasm
   D-Glucosamine [extracellular space] ⇌ D-Glucosamine [periplasm]

195. D-glucosamine transport via PEP:Pyr PTS, periplasmatic
   D-Glucosamine [periplasm] + Phosphoenolpyruvate [cytosol] → D-Glucosamine 6-phosphate [cytosol] + Pyruvate [cytosol]

196. glucosamine transport (proton symport), periplasmatic
   D-Glucosamine [periplasm] + proton [periplasm] ⇌ D-Glucosamine [cytosol] + proton [cytosol]

197. gamma-butyrobetaine transport, periplasmatic
   gamma-butyrobetaine [cytosol] → gamma-butyrobetaine [periplasm]

198. glycolaldehyde diffusion extracellular to periplasm
   glycolaldehyde [extracellular space] ⇌ glycolaldehyde [periplasm]

199. Glycoaldehydye reversible transport, periplasmatic
   glycolaldehyde [periplasm] ⇌ glycolaldehyde [cytosol]

200. Glycocholate diffusion extracellular to periplasm
   glycocholate [extracellular space] ⇌ glycocholate [periplasm]

201. D-gluconate diffusion extracellular to periplasm
   D-gluconate [extracellular space] ⇌ D-gluconate [periplasm]

202. D-gluconate transport via proton symport, reversible, periplasmatic
   D-gluconate [periplasm] + proton [periplasm] ⇌ D-gluconate [cytosol] + proton [cytosol]

203. D-glucarate(2-) diffusion extracellular to periplasm
   D-glucarate(2-) [extracellular space] ⇌ D-glucarate(2-) [periplasm]

204. glucarate transport in via proton symport, periplasmatic
   D-glucarate(2-) [periplasm] + proton [periplasm] ⇌ D-glucarate(2-) [cytosol] + proton [cytosol]

205. D-glucuronate diffusion extracellular to periplasm
   D-glucuronate [extracellular space] ⇌ D-glucuronate [periplasm]

206. glucuronate transport in via proton symport, periplasmatic
   D-glucuronate [periplasm] + proton [periplasm] ⇌ D-glucuronate [cytosol] + proton [cytosol]

207. D-glucose diffusion extracellular to periplasm
   D-glucose [extracellular space] ⇌ D-glucose [periplasm]

208. D-glucose transport via ABC system, periplasmatic, EC 3.6.3.17
   ATP [cytosol] + D-glucose [periplasm] + Water [cytosol] → ADP [cytosol] + D-glucose [cytosol] + proton [cytosol] + hydrogenphosphate [cytosol]

209. D-glucose transport via PEP:Pyr PTS, periplasmatic
   D-glucose [periplasm] + Phosphoenolpyruvate [cytosol] → D-Glucose 6-phosphate [cytosol] + Pyruvate [cytosol]

210. D-glucose transport in via proton symport, periplasmatic
   D-glucose [periplasm] + proton [periplasm] → D-glucose [cytosol] + proton [cytosol]

211. L-glutamine diffusion extracellular to periplasm
   L-glutamine [extracellular space] ⇌ L-glutamine [periplasm]

212. L-glutamine transport via ABC system, periplasmatic, EC 3.6.3.21
   ATP [cytosol] + L-glutamine [periplasm] + Water [cytosol] → ADP [cytosol] + L-glutamine [cytosol] + proton [cytosol] + hydrogenphosphate [cytosol]

213. L-glutamate diffusion extracellular to periplasm
   L-glutamate [extracellular space] ⇌ L-glutamate [periplasm]

214. L-glutamate transport via ABC system, periplasmatic, EC 3.6.3.21
   ATP [cytosol] + L-glutamate [periplasm] + Water [cytosol] → ADP [cytosol] + L-glutamate [cytosol] + proton [cytosol] + hydrogenphosphate [cytosol]

215. L-glutamate transport via proton symport, reversible, periplasmatic
   L-glutamate [periplasm] + proton [periplasm] ⇌ L-glutamate [cytosol] + proton [cytosol]

216. Major Facilitator (Mfs) Tcdb:2.A.18.6.3, periplasmatic
   L-glutamate [periplasm] + Sodium [periplasm] → L-glutamate [cytosol] + Sodium [cytosol]

217. Glycyl-L-asparagine diffusion extracellular to periplasm
   Glycyl-L-asparagine [extracellular space] ⇌ Glycyl-L-asparagine [periplasm]

218. Glycyl-L-asparagine transport via ABC system, periplasmatic
   ATP [cytosol] + Glycyl-L-asparagine [periplasm] + Water [cytosol] → ADP [cytosol] + Glycyl-L-asparagine [cytosol] + proton [cytosol] + hydrogenphosphate [cytosol]

219. Glycyl-L-aspartate diffusion extracellular to periplasm
   Glycyl-L-aspartate [extracellular space] ⇌ Glycyl-L-aspartate [periplasm]

220. Glycyl-L-aspartate transport via ABC system, periplasmatic
   ATP [cytosol] + Glycyl-L-aspartate [periplasm] + Water [cytosol] → ADP [cytosol] + Glycyl-L-aspartate [cytosol] + proton [cytosol] + hydrogenphosphate [cytosol]